Pathway: Taurine and hypotaurine metabolism - Streptococcus agalactiae CJB111
KEGG pathway sagj00430
Organism: Streptococcus agalactiae CJB111 (Prokaryotes > Bacteria > Bacilli > Streptococcus)
The steps and any description are KEGG's general ones. This genome's genes are matched to them by orthology.
Class: Metabolism > Metabolism of other amino acids

Phosphate acetyltransferase-acetate kinase pathway, acetyl-CoA => acetate (module M00579, complete in this genome)
1. Acetyl-CoA <=> Acetyl phosphate. Acetyl-CoA + Orthophosphate <=> CoA + Acetyl phosphate (R00230, EC 2.3.1.8). Catalysed by phosphate acetyltransferase: pta (ID870_03925).
2. Acetyl phosphate <=> Acetate. ATP + Acetate <=> ADP + Acetyl phosphate (R00315, EC 2.7.2.1). Catalysed by acetate kinase: ID870_08565.

Compounds on the reference map, across all species
Pyruvate; Acetyl-CoA; L-Glutamate; 2-Oxoglutarate; Acetate; L-Alanine; Acetaldehyde; Sulfite; L-Cysteine; Acetyl phosphate; Taurine; L-Cysteate; Hypotaurine; Sulfoacetaldehyde; 3-Sulfino-L-alanine; Cysteamine; Taurocyamine; N-Phosphotaurocyamine; Taurocholate; 2-Hydroxyethanesulfonate; 5-L-Glutamyl-taurine; Aminoacetaldehyde; Sulfoacetate; Sulfoacetyl-CoA

Modules complete in this genome
Phosphate acetyltransferase-acetate kinase pathway, acetyl-CoA => acetate (M00579)

Related pathways
Cysteine and methionine metabolism; Cyanoamino acid metabolism; Glutathione metabolism; Pyruvate metabolism; Sulfur metabolism
